Pathway: Metabolic pathways - Xanthomonas sp. CFBP 8445 (part 1 of 3)
KEGG pathway xab01100
Organism: Xanthomonas sp. CFBP 8445 (Prokaryotes > Bacteria > other Gammaproteobacteria > Xanthomonas)
The steps and any description are KEGG's general ones. This genome's genes are matched to them by orthology.
Only part of this genome's gene assignments is listed here.
Class: Pathway map

Fatty acid biosynthesis, elongation (module M00083, complete in this genome)
(1) Acetyl-[acyl-carrier protein] + Malonyl-[acyl-carrier protein] <=> Acetoacetyl-[acp]. Acetyl-[acyl-carrier protein] + Malonyl-[acyl-carrier protein] <=> Acetoacetyl-[acp] + CO2 + Acyl-carrier protein (R04355, EC 2.3.1.179). Catalysed by 3-oxoacyl-[acyl-carrier-protein] synthase II: fabF (NUG21_15430).
(2) Acetoacetyl-[acp] <=> (3R)-3-Hydroxybutanoyl-[acyl-carrier protein]. Reaction R04533.
(3) (3R)-3-Hydroxybutanoyl-[acyl-carrier protein] <=> But-2-enoyl-[acyl-carrier protein]. (3R)-3-Hydroxybutanoyl-[acyl-carrier protein] <=> But-2-enoyl-[acyl-carrier protein] + H2O (R04428, EC 4.2.1.59). Catalysed by 3-hydroxyacyl-[acyl-carrier protein] dehydratase / trans-2-decenoyl-[acyl-carrier protein] isomerase: fabA (NUG21_17780).
(4) But-2-enoyl-[acyl-carrier protein] <=> Butyryl-[acp]. Reaction R04429 or R04430.
(5) Butyryl-[acp] + Malonyl-[acyl-carrier protein] <=> 3-Oxohexanoyl-[acp]. Butyryl-[acp] + Malonyl-[acyl-carrier protein] <=> 3-Oxohexanoyl-[acp] + CO2 + Acyl-carrier protein (R04952, EC 2.3.1.179). Catalysed by 3-oxoacyl-[acyl-carrier-protein] synthase II: fabF.
(6) 3-Oxohexanoyl-[acp] <=> (3R)-3-Hydroxyhexanoyl-[acyl-carrier protein]. Reaction R04953.
(7) (3R)-3-Hydroxyhexanoyl-[acyl-carrier protein] <=> trans-Hex-2-enoyl-[acp]. (3R)-3-Hydroxyhexanoyl-[acyl-carrier protein] <=> trans-Hex-2-enoyl-[acp] + H2O (R04954, EC 4.2.1.59). Catalysed by 3-hydroxyacyl-[acyl-carrier protein] dehydratase / trans-2-decenoyl-[acyl-carrier protein] isomerase: fabA.
(8) trans-Hex-2-enoyl-[acp] <=> Hexanoyl-[acp]. Reaction R04955 or R04956.
(9) Hexanoyl-[acp] + Malonyl-[acyl-carrier protein] <=> 3-Oxooctanoyl-[acp]. Hexanoyl-[acp] + Malonyl-[acyl-carrier protein] <=> 3-Oxooctanoyl-[acp] + CO2 + Acyl-carrier protein (R04957, EC 2.3.1.179). Catalysed by 3-oxoacyl-[acyl-carrier-protein] synthase II: fabF.
(10) 3-Oxooctanoyl-[acp] <=> (3R)-3-Hydroxyoctanoyl-[acyl-carrier protein]. Reaction R04536.
(11) (3R)-3-Hydroxyoctanoyl-[acyl-carrier protein] <=> trans-Oct-2-enoyl-[acp]. (3R)-3-Hydroxyoctanoyl-[acyl-carrier protein] <=> trans-Oct-2-enoyl-[acp] + H2O (R04537, EC 4.2.1.59). Catalysed by 3-hydroxyacyl-[acyl-carrier protein] dehydratase / trans-2-decenoyl-[acyl-carrier protein] isomerase: fabA.
(12) trans-Oct-2-enoyl-[acp] <=> Octanoyl-[acp]. Reaction R04958 or R04959.
(13) Octanoyl-[acp] + Malonyl-[acyl-carrier protein] <=> 3-Oxodecanoyl-[acp]. Octanoyl-[acp] + Malonyl-[acyl-carrier protein] <=> 3-Oxodecanoyl-[acp] + CO2 + Acyl-carrier protein (R04960, EC 2.3.1.179). Catalysed by 3-oxoacyl-[acyl-carrier-protein] synthase II: fabF.
(14) 3-Oxodecanoyl-[acp] <=> (3R)-3-Hydroxydecanoyl-[acyl-carrier protein]. Reaction R04534.
(15) (3R)-3-Hydroxydecanoyl-[acyl-carrier protein] <=> trans-Dec-2-enoyl-[acp]. (3R)-3-Hydroxydecanoyl-[acyl-carrier protein] <=> trans-Dec-2-enoyl-[acp] + H2O (R04535, EC 4.2.1.59). Catalysed by 3-hydroxyacyl-[acyl-carrier protein] dehydratase / trans-2-decenoyl-[acyl-carrier protein] isomerase: fabA.
(16) trans-Dec-2-enoyl-[acp] <=> Decanoyl-[acp]. Reaction R04961 or R04962.
(17) Decanoyl-[acp] + Malonyl-[acyl-carrier protein] <=> 3-Oxododecanoyl-[acp]. Decanoyl-[acp] + Malonyl-[acyl-carrier protein] <=> 3-Oxododecanoyl-[acp] + CO2 + Acyl-carrier protein (R04963, EC 2.3.1.179). Catalysed by 3-oxoacyl-[acyl-carrier-protein] synthase II: fabF.
(18) 3-Oxododecanoyl-[acp] <=> (3R)-3-Hydroxydodecanoyl-[acyl-carrier protein]. Reaction R04964.
(19) (3R)-3-Hydroxydodecanoyl-[acyl-carrier protein] <=> trans-Dodec-2-enoyl-[acp]. (3R)-3-Hydroxydodecanoyl-[acyl-carrier protein] <=> trans-Dodec-2-enoyl-[acp] + H2O (R04965, EC 4.2.1.59). Catalysed by 3-hydroxyacyl-[acyl-carrier protein] dehydratase / trans-2-decenoyl-[acyl-carrier protein] isomerase: fabA.
(20) trans-Dodec-2-enoyl-[acp] <=> Dodecanoyl-[acyl-carrier protein]. Reaction R04724 or R04725.
(21) Dodecanoyl-[acyl-carrier protein] + Malonyl-[acyl-carrier protein] <=> 3-Oxotetradecanoyl-[acp]. Dodecanoyl-[acyl-carrier protein] + Malonyl-[acyl-carrier protein] <=> 3-Oxotetradecanoyl-[acp] + CO2 + Acyl-carrier protein (R04726, EC 2.3.1.179). Catalysed by 3-oxoacyl-[acyl-carrier-protein] synthase II: fabF.
(22) 3-Oxotetradecanoyl-[acp] <=> (3R)-3-Hydroxytetradecanoyl-[acyl-carrier protein]. Reaction R04566.
(23) (3R)-3-Hydroxytetradecanoyl-[acyl-carrier protein] <=> trans-Tetradec-2-enoyl-[acp]. (3R)-3-Hydroxytetradecanoyl-[acyl-carrier protein] <=> trans-Tetradec-2-enoyl-[acp] + H2O (R04568, EC 4.2.1.59). Catalysed by 3-hydroxyacyl-[acyl-carrier protein] dehydratase / trans-2-decenoyl-[acyl-carrier protein] isomerase: fabA.
(24) trans-Tetradec-2-enoyl-[acp] <=> Tetradecanoyl-[acp]. Reaction R04966 or R04967.
(25) Tetradecanoyl-[acp] + Malonyl-[acyl-carrier protein] <=> 3-Oxohexadecanoyl-[acp]. Tetradecanoyl-[acp] + Malonyl-[acyl-carrier protein] <=> 3-Oxohexadecanoyl-[acp] + CO2 + Acyl-carrier protein (R04968, EC 2.3.1.179). Catalysed by 3-oxoacyl-[acyl-carrier-protein] synthase II: fabF.
(26) 3-Oxohexadecanoyl-[acp] <=> (3R)-3-Hydroxypalmitoyl-[acyl-carrier protein]. Reaction R04543.
(27) (3R)-3-Hydroxypalmitoyl-[acyl-carrier protein] <=> trans-Hexadec-2-enoyl-[acp]. (3R)-3-Hydroxypalmitoyl-[acyl-carrier protein] <=> trans-Hexadec-2-enoyl-[acp] + H2O (R04544, EC 4.2.1.59). Catalysed by 3-hydroxyacyl-[acyl-carrier protein] dehydratase / trans-2-decenoyl-[acyl-carrier protein] isomerase: fabA.
(28) trans-Hexadec-2-enoyl-[acp] <=> Hexadecanoyl-[acp]. Reaction R04969 or R04970.

PreQ1 biosynthesis, GTP => 7-Aminomethyl-7-deazaguanine (module M00988, complete in this genome)
(1) GTP <=> Formamidopyrimidine nucleoside triphosphate. GTP + H2O <=> Formamidopyrimidine nucleoside triphosphate (R00428, EC 3.5.4.16). Catalysed by GTP cyclohydrolase IB: folE2 (NUG21_11345).
(2) Formamidopyrimidine nucleoside triphosphate <=> 2,5-Diaminopyrimidine nucleoside triphosphate. Formamidopyrimidine nucleoside triphosphate + H2O <=> 2,5-Diaminopyrimidine nucleoside triphosphate + Formate (R05046, EC 3.5.4.16). Catalysed by GTP cyclohydrolase IB: folE2.
(3) 2,5-Diaminopyrimidine nucleoside triphosphate <=> 2,5-Diamino-6-(5'-triphosphoryl-3',4'-trihydroxy-2'-oxopentyl)-amino-4-oxopyrimidine (R05048, EC 3.5.4.16). Catalysed by GTP cyclohydrolase IB: folE2.
(4) 2,5-Diamino-6-(5'-triphosphoryl-3',4'-trihydroxy-2'-oxopentyl)-amino-4-oxopyrimidine <=> 7,8-Dihydroneopterin 3'-triphosphate. 7,8-Dihydroneopterin 3'-triphosphate + H2O <=> 2,5-Diamino-6-(5'-triphosphoryl-3',4'-trihydroxy-2'-oxopentyl)-amino-4-oxopyrimidine (R04639, EC 3.5.4.16). Catalysed by GTP cyclohydrolase IB: folE2.
(5) 7,8-Dihydroneopterin 3'-triphosphate <=> 6-Carboxy-5,6,7,8-tetrahydropterin. 7,8-Dihydroneopterin 3'-triphosphate + H2O <=> 6-Carboxy-5,6,7,8-tetrahydropterin + Acetaldehyde + Triphosphate (R09959, EC 4.1.2.50). Catalysed by 6-pyruvoyltetrahydropterin/6-carboxytetrahydropterin synthase: queD (NUG21_17715).
(6) 6-Carboxy-5,6,7,8-tetrahydropterin <=> 7-Carboxy-7-carbaguanine. 6-Carboxy-5,6,7,8-tetrahydropterin <=> 7-Carboxy-7-carbaguanine + Ammonia (R10002, EC 4.3.99.3). Catalysed by 7-carboxy-7-deazaguanine synthase: queE (NUG21_06140).
(7) 7-Carboxy-7-carbaguanine <=> 7-Cyano-7-carbaguanine. 2 ATP + Ammonia + 7-Carboxy-7-carbaguanine <=> 2 AMP + 2 Diphosphate + 7-Cyano-7-carbaguanine (R09978, EC 6.3.4.20). Catalysed by 7-cyano-7-deazaguanine synthase: queC (NUG21_06145).
(8) 7-Cyano-7-carbaguanine <=> 7-Aminomethyl-7-carbaguanine. 7-Aminomethyl-7-carbaguanine + 2 NADP+ <=> 7-Cyano-7-carbaguanine + 2 NADPH + 2 H+ (R07605, EC 1.7.1.13). Catalysed by 7-cyano-7-deazaguanine reductase: queF (NUG21_03320).

Citrate cycle, first carbon oxidation, oxaloacetate => 2-oxoglutarate (module M00010, complete in this genome)
(1) Oxaloacetate + Acetyl-CoA <=> Citrate. Citrate + CoA <=> Acetyl-CoA + H2O + Oxaloacetate (R00351, EC 2.3.3.1, 2.3.3.5). Catalysed by citrate synthase: NUG21_15350; 2-methylcitrate synthase: prpC (NUG21_15335).
(2) Citrate <=> Isocitrate. Citrate <=> cis-Aconitate + H2O (R01325, EC 4.2.1.3). Catalysed by aconitate hydratase 2 / 2-methylisocitrate dehydratase: acnB (NUG21_10890). Then: Isocitrate <=> cis-Aconitate + H2O (R01900, EC 4.2.1.3). Catalysed by aconitate hydratase 2 / 2-methylisocitrate dehydratase: acnB. Alternatively: Citrate <=> Isocitrate (R01324, EC 4.2.1.3). Catalysed by aconitate hydratase 2 / 2-methylisocitrate dehydratase: acnB.
(3) Isocitrate <=> 2-Oxoglutarate. Isocitrate + NADP+ <=> Oxalosuccinate + NADPH + H+ (R01899, EC 1.1.1.42). Catalysed by isocitrate dehydrogenase: NUG21_03335. Then: Oxalosuccinate <=> 2-Oxoglutarate + CO2 (R00268, EC 1.1.1.42). Catalysed by isocitrate dehydrogenase: NUG21_03335. Alternatively: Isocitrate + NADP+ <=> 2-Oxoglutarate + CO2 + NADPH + H+ (R00267, EC 1.1.1.42). Catalysed by isocitrate dehydrogenase: NUG21_03335.

Methylcitrate cycle (module M00982, complete in this genome)
(1) Oxaloacetate + Propanoyl-CoA <=> 2-Methylcitrate. 2-Methylcitrate + CoA <=> Propanoyl-CoA + Oxaloacetate + H2O (R00931, EC 2.3.3.5). Catalysed by 2-methylcitrate synthase: prpC.
(2) 2-Methylcitrate <=> 2-Methyl-trans-aconitate. 2-Methylcitrate <=> 2-Methyl-trans-aconitate + H2O (R11263, EC 4.2.1.117). Catalysed by 2-methylcitrate dehydratase (2-methyl-trans-aconitate forming): acnD (NUG21_15330).
(3) 2-Methyl-trans-aconitate <=> (Z)-But-2-ene-1,2,3-tricarboxylate (R11264, EC 5.3.3.-). Catalysed by 2-methylaconitate isomerase: prpF (NUG21_15320).
(4) (Z)-But-2-ene-1,2,3-tricarboxylate <=> (2S,3R)-3-Hydroxybutane-1,2,3-tricarboxylate. (2S,3R)-3-Hydroxybutane-1,2,3-tricarboxylate <=> (Z)-But-2-ene-1,2,3-tricarboxylate + H2O (R04425, EC 4.2.1.99). Catalysed by aconitate hydratase 2 / 2-methylisocitrate dehydratase: acnB.
(5) (2S,3R)-3-Hydroxybutane-1,2,3-tricarboxylate <=> Succinate. (2S,3R)-3-Hydroxybutane-1,2,3-tricarboxylate <=> Pyruvate + Succinate (R00409, EC 4.1.3.30). Catalysed by isocitrate/methylisocitrate lyase: aceA (NUG21_01520); methylisocitrate lyase: prpB (NUG21_15345).
(6) Succinate <=> Fumarate. Quinone + Succinate <=> Hydroquinone + Fumarate (R02164, EC 1.3.5.1). Catalysed by succinate dehydrogenase flavoprotein subunit: sdhA (NUG21_12195); succinate dehydrogenase membrane anchor subunit: sdhD (NUG21_12200).
(7) Fumarate <=> (S)-Malate. Reaction R01082.
(8) (S)-Malate <=> Oxaloacetate. (S)-Malate + NAD+ <=> Oxaloacetate + NADH + H+ (R00342, EC 1.1.1.37). Catalysed by malate dehydrogenase: NUG21_15975.

Histidine biosynthesis, PRPP => histidine (module M00026, complete in this genome)
(1) 5-Phospho-alpha-D-ribose 1-diphosphate <=> 1-(5-Phospho-D-ribosyl)-ATP. 1-(5-Phospho-D-ribosyl)-ATP + Diphosphate <=> ATP + 5-Phospho-alpha-D-ribose 1-diphosphate (R01071, EC 2.4.2.17). Catalysed by ATP phosphoribosyltransferase: hisG (NUG21_11160).
(2) 1-(5-Phospho-D-ribosyl)-ATP <=> Phosphoribosyl-AMP. Reaction R04035.
(3) Phosphoribosyl-AMP <=> 5-(5-Phospho-D-ribosylaminoformimino)-1-(5-phosphoribosyl)-imidazole-4-carboxamide. Reaction R04037.
(4) 5-(5-Phospho-D-ribosylaminoformimino)-1-(5-phosphoribosyl)-imidazole-4-carboxamide <=> N-(5'-Phospho-D-1'-ribulosylformimino)-5-amino-1-(5''-phospho-D-ribosyl)-4-imidazolecarboxamide. Reaction R04640.
(5) N-(5'-Phospho-D-1'-ribulosylformimino)-5-amino-1-(5''-phospho-D-ribosyl)-4-imidazolecarboxamide <=> D-erythro-1-(Imidazol-4-yl)glycerol 3-phosphate. N-(5'-Phospho-D-1'-ribulosylformimino)-5-amino-1-(5''-phospho-D-ribosyl)-4-imidazolecarboxamide + L-Glutamine <=> D-erythro-1-(Imidazol-4-yl)glycerol 3-phosphate + 1-(5'-Phosphoribosyl)-5-amino-4-imidazolecarboxamide + L-Glutamate (R04558, EC 4.3.2.10). Catalysed by imidazole glycerol-phosphate synthase subunit HisH: hisH (NUG21_11140).
(6) D-erythro-1-(Imidazol-4-yl)glycerol 3-phosphate <=> 3-(Imidazol-4-yl)-2-oxopropyl phosphate. D-erythro-1-(Imidazol-4-yl)glycerol 3-phosphate <=> 3-(Imidazol-4-yl)-2-oxopropyl phosphate + H2O (R03457, EC 4.2.1.19). Catalysed by imidazoleglycerol-phosphate dehydratase / histidinol-phosphatase: hisB (NUG21_11145).
(7) 3-(Imidazol-4-yl)-2-oxopropyl phosphate <=> L-Histidinol phosphate. Reaction R03243.
(8) L-Histidinol phosphate <=> L-Histidinol. L-Histidinol phosphate + H2O <=> L-Histidinol + Orthophosphate (R03013, EC 3.1.3.15). Catalysed by imidazoleglycerol-phosphate dehydratase / histidinol-phosphatase: hisB.
(9) L-Histidinol <=> L-Histidinal. L-Histidinol + NAD+ <=> L-Histidinal + NADH + H+ (R03012, EC 1.1.1.23). Catalysed by histidinol dehydrogenase: hisD (NUG21_11155).
(10) L-Histidinal <=> L-Histidine. L-Histidinal + H2O + NAD+ <=> L-Histidine + NADH + H+ (R01163, EC 1.1.1.23). Catalysed by histidinol dehydrogenase: hisD.

De novo purine biosynthesis, PRPP + glutamine => IMP (module M00048, complete in this genome)
(1) 5-Phospho-alpha-D-ribose 1-diphosphate + L-Glutamine <=> 5-Phosphoribosylamine. 5-Phosphoribosylamine + Diphosphate + L-Glutamate <=> L-Glutamine + 5-Phospho-alpha-D-ribose 1-diphosphate + H2O (R01072, EC 2.4.2.14). Catalysed by amidophosphoribosyltransferase: purF (NUG21_15790).
(2) 5-Phosphoribosylamine <=> 5'-Phosphoribosylglycinamide. Reaction R04144.
(3) 5'-Phosphoribosylglycinamide <=> 5'-Phosphoribosyl-N-formylglycinamide. Reaction R04325 or R06974.
(4) 5'-Phosphoribosyl-N-formylglycinamide <=> 2-(Formamido)-N1-(5'-phosphoribosyl)acetamidine. ATP + 5'-Phosphoribosyl-N-formylglycinamide + L-Glutamine + H2O <=> ADP + Orthophosphate + 2-(Formamido)-N1-(5'-phosphoribosyl)acetamidine + L-Glutamate (R04463, EC 6.3.5.3). Catalysed by phosphoribosylformylglycinamidine synthase: purL (NUG21_17435).
(5) 2-(Formamido)-N1-(5'-phosphoribosyl)acetamidine <=> Aminoimidazole ribotide. ATP + 2-(Formamido)-N1-(5'-phosphoribosyl)acetamidine <=> ADP + Orthophosphate + Aminoimidazole ribotide (R04208, EC 6.3.3.1). Catalysed by phosphoribosylformylglycinamidine cyclo-ligase: purM (NUG21_06995).
(6) Aminoimidazole ribotide <=> 5-Carboxyamino-1-(5-phospho-D-ribosyl)imidazole. Reaction R07404.
(7) 5-Carboxyamino-1-(5-phospho-D-ribosyl)imidazole <=> 1-(5-Phospho-D-ribosyl)-5-amino-4-imidazolecarboxylate. Reaction R07405.
(8) 1-(5-Phospho-D-ribosyl)-5-amino-4-imidazolecarboxylate <=> 1-(5'-Phosphoribosyl)-5-amino-4-(N-succinocarboxamide)-imidazole. Reaction R04591.
(9) 1-(5'-Phosphoribosyl)-5-amino-4-(N-succinocarboxamide)-imidazole <=> 1-(5'-Phosphoribosyl)-5-amino-4-imidazolecarboxamide. 1-(5'-Phosphoribosyl)-5-amino-4-(N-succinocarboxamide)-imidazole <=> Fumarate + 1-(5'-Phosphoribosyl)-5-amino-4-imidazolecarboxamide (R04559, EC 4.3.2.2). Catalysed by adenylosuccinate lyase: purB (NUG21_08865).
(10) 1-(5'-Phosphoribosyl)-5-amino-4-imidazolecarboxamide <=> 1-(5'-Phosphoribosyl)-5-formamido-4-imidazolecarboxamide. 10-Formyltetrahydrofolate + 1-(5'-Phosphoribosyl)-5-amino-4-imidazolecarboxamide <=> Tetrahydrofolate + 1-(5'-Phosphoribosyl)-5-formamido-4-imidazolecarboxamide (R04560, EC 2.1.2.3). Catalysed by phosphoribosylaminoimidazolecarboxamide formyltransferase / IMP cyclohydrolase: purH (NUG21_18860).
(11) 1-(5'-Phosphoribosyl)-5-formamido-4-imidazolecarboxamide <=> IMP. IMP + H2O <=> 1-(5'-Phosphoribosyl)-5-formamido-4-imidazolecarboxamide (R01127, EC 3.5.4.10). Catalysed by phosphoribosylaminoimidazolecarboxamide formyltransferase / IMP cyclohydrolase: purH.

Lysine biosynthesis, succinyl-DAP pathway, aspartate => lysine (module M00016, complete in this genome)
(1) L-Aspartate <=> 4-Phospho-L-aspartate. ATP + L-Aspartate <=> ADP + 4-Phospho-L-aspartate (R00480, EC 2.7.2.4). Catalysed by bifunctional aspartokinase / homoserine dehydrogenase 1: thrA (NUG21_11200).
(2) 4-Phospho-L-aspartate <=> L-Aspartate 4-semialdehyde. Reaction R02291.
(3) L-Aspartate 4-semialdehyde <=> (2S,4S)-4-Hydroxy-2,3,4,5-tetrahydrodipicolinate. Reaction R10147.
(4) (2S,4S)-4-Hydroxy-2,3,4,5-tetrahydrodipicolinate <=> 2,3,4,5-Tetrahydrodipicolinate. 2,3,4,5-Tetrahydrodipicolinate + NAD+ + H2O <=> (2S,4S)-4-Hydroxy-2,3,4,5-tetrahydrodipicolinate + NADH + H+ (R04198, EC 1.17.1.8). Catalysed by 4-hydroxy-tetrahydrodipicolinate reductase: dapB (NUG21_11005). Alternatively: 2,3,4,5-Tetrahydrodipicolinate + NADP+ + H2O <=> (2S,4S)-4-Hydroxy-2,3,4,5-tetrahydrodipicolinate + NADPH + H+ (R04199, EC 1.17.1.8). Catalysed by 4-hydroxy-tetrahydrodipicolinate reductase: dapB.
(5) 2,3,4,5-Tetrahydrodipicolinate <=> N-Succinyl-2-L-amino-6-oxoheptanedioate. Succinyl-CoA + 2,3,4,5-Tetrahydrodipicolinate + H2O <=> CoA + N-Succinyl-2-L-amino-6-oxoheptanedioate (R04365, EC 2.3.1.117). Catalysed by 2,3,4,5-tetrahydropyridine-2,6-dicarboxylate N-succinyltransferase: dapD (NUG21_07295).
(6) N-Succinyl-2-L-amino-6-oxoheptanedioate <=> N-Succinyl-LL-2,6-diaminoheptanedioate. Reaction R04475.
(7) N-Succinyl-LL-2,6-diaminoheptanedioate <=> LL-2,6-Diaminoheptanedioate. N-Succinyl-LL-2,6-diaminoheptanedioate + H2O <=> Succinate + LL-2,6-Diaminoheptanedioate (R02734, EC 3.5.1.18). Catalysed by succinyl-diaminopimelate desuccinylase: dapE (NUG21_07320).
(8) LL-2,6-Diaminoheptanedioate <=> meso-2,6-Diaminoheptanedioate (R02735, EC 5.1.1.7). Catalysed by diaminopimelate epimerase: dapF (NUG21_04090).
(9) meso-2,6-Diaminoheptanedioate <=> L-Lysine. Reaction R00451.

Pentose phosphate pathway, oxidative phase, glucose-6P => ribulose-5P (module M00006, complete in this genome)
(1) beta-D-Glucose 6-phosphate <=> D-Glucono-1,5-lactone 6-phosphate. beta-D-Glucose 6-phosphate + NADP+ <=> D-Glucono-1,5-lactone 6-phosphate + NADPH + H+ (R02736, EC 1.1.1.363, 1.1.1.49). Catalysed by glucose-6-phosphate 1-dehydrogenase: zwf (NUG21_12225), zwf (NUG21_20125). Alternatively: beta-D-Glucose 6-phosphate + NAD+ <=> D-Glucono-1,5-lactone 6-phosphate + NADH + H+ (R10907, EC 1.1.1.363). Catalysed by glucose-6-phosphate 1-dehydrogenase: zwf.
(2) D-Glucono-1,5-lactone 6-phosphate <=> 6-Phospho-D-gluconate. D-Glucono-1,5-lactone 6-phosphate + H2O <=> 6-Phospho-D-gluconate (R02035, EC 3.1.1.31). Catalysed by 6-phosphogluconolactonase: pgl (NUG21_12235).
(3) 6-Phospho-D-gluconate <=> D-Ribulose 5-phosphate. 6-Phospho-D-gluconate + NADP+ <=> D-Ribulose 5-phosphate + CO2 + NADPH + H+ (R01528, EC 1.1.1.44). Catalysed by 6-phosphogluconate dehydrogenase: gnd (NUG21_04340). Alternatively: 6-Phospho-D-gluconate + NAD+ <=> D-Ribulose 5-phosphate + CO2 + NADH + H+ (R10221, EC 1.1.1.343). Catalysed by 6-phosphogluconate dehydrogenase: gnd.

Biotin biosynthesis, pimeloyl-ACP/CoA => biotin (module M00123, complete in this genome)
(1) Pimeloyl-[acyl-carrier protein] <=> 8-Amino-7-oxononanoate. Pimeloyl-[acyl-carrier protein] + L-Alanine <=> 8-Amino-7-oxononanoate + Acyl-carrier protein + CO2 (R10124, EC 2.3.1.47). Catalysed by 8-amino-7-oxononanoate synthase: bioF (NUG21_02275).
(2) New starting compound: Pimeloyl-CoA <=> 8-Amino-7-oxononanoate. Pimeloyl-CoA + L-Alanine <=> 8-Amino-7-oxononanoate + CoA + CO2 (R03210, EC 2.3.1.47). Catalysed by 8-amino-7-oxononanoate synthase: bioF.
(3) 8-Amino-7-oxononanoate <=> 7,8-Diaminononanoate. S-Adenosyl-L-methionine + 8-Amino-7-oxononanoate <=> S-Adenosyl-4-methylthio-2-oxobutanoate + 7,8-Diaminononanoate (R03231, EC 2.6.1.62). Catalysed by adenosylmethionine---8-amino-7-oxononanoate aminotransferase: bioA (NUG21_06460).
(4) 7,8-Diaminononanoate <=> Dethiobiotin. ATP + 7,8-Diaminononanoate + CO2 <=> ADP + Orthophosphate + Dethiobiotin (R03182, EC 6.3.3.3). Catalysed by dethiobiotin synthetase: bioD (NUG21_17725).
(5) Dethiobiotin <=> Biotin. Dethiobiotin + Sulfur donor + 2 S-Adenosyl-L-methionine + 2 e- + 2 H+ <=> Biotin + 2 L-Methionine + 2 5'-Deoxyadenosine (R01078, EC 2.8.1.6). Catalysed by biotin synthase: bioB (NUG21_02280).

Arginine biosynthesis, glutamate => acetylcitrulline => arginine (module M00845, complete in this genome)
(1) L-Glutamate <=> N-Acetyl-L-glutamate. Acetyl-CoA + L-Glutamate <=> CoA + N-Acetyl-L-glutamate (R00259, EC 2.3.1.1). Catalysed by bifunctional N-acetylglutamate synthase/kinase: NUG21_12490.
(2) N-Acetyl-L-glutamate <=> N-Acetyl-L-glutamate 5-phosphate. ATP + N-Acetyl-L-glutamate <=> ADP + N-Acetyl-L-glutamate 5-phosphate (R02649, EC 2.7.2.8). Catalysed by bifunctional N-acetylglutamate synthase/kinase: NUG21_12490.
(3) N-Acetyl-L-glutamate 5-phosphate <=> N-Acetyl-L-glutamate 5-semialdehyde. N-Acetyl-L-glutamate 5-semialdehyde + Orthophosphate + NADP+ <=> N-Acetyl-L-glutamate 5-phosphate + NADPH + H+ (R03443, EC 1.2.1.38). Catalysed by N-acetyl-gamma-glutamyl-phosphate reductase: argC (NUG21_12480).
(4) N-Acetyl-L-glutamate 5-semialdehyde <=> N-Acetylornithine. Reaction R02283.
(5) N-Acetylornithine + Carbamoyl phosphate <=> N-Acetyl-L-citrulline. Reaction R07245.
(6) N-Acetyl-L-citrulline <=> L-Citrulline. N-Acetyl-L-citrulline + H2O <=> Acetate + L-Citrulline (R09107, EC 3.5.1.16). Catalysed by acetylornithine deacetylase: NUG21_12495.
(7) L-Citrulline + L-Aspartate <=> N-(L-Arginino)succinate. Reaction R01954.
(8) N-(L-Arginino)succinate <=> L-Arginine + Fumarate. N-(L-Arginino)succinate <=> Fumarate + L-Arginine (R01086, EC 4.3.2.1). Catalysed by argininosuccinate lyase: argH (NUG21_12475).

Citrate cycle, second carbon oxidation, 2-oxoglutarate => oxaloacetate (module M00011, complete in this genome)
(1) 2-Oxoglutarate + Enzyme N6-(lipoyl)lysine => [Dihydrolipoyllysine-residue succinyltransferase] S-succinyldihydrolipoyllysine. Reaction R00621 then R03316 or R01700.
(2) [Dihydrolipoyllysine-residue succinyltransferase] S-succinyldihydrolipoyllysine => Succinyl-CoA + Enzyme N6-(dihydrolipoyl)lysine. Succinyl-CoA + Enzyme N6-(dihydrolipoyl)lysine <=> CoA + [Dihydrolipoyllysine-residue succinyltransferase] S-succinyldihydrolipoyllysine (R02570, EC 2.3.1.61). Catalysed by 2-oxoglutarate dehydrogenase E2 component (dihydrolipoamide succinyltransferase): sucB (NUG21_08840).
(3) Enzyme N6-(dihydrolipoyl)lysine <=> Enzyme N6-(lipoyl)lysine. Enzyme N6-(dihydrolipoyl)lysine + NAD+ <=> Enzyme N6-(lipoyl)lysine + NADH + H+ (R07618, EC 1.8.1.4). Catalysed by dihydrolipoyl dehydrogenase: lpdA (NUG21_08835), lpdA (NUG21_18000).
(4) Succinyl-CoA <=> Succinate. ATP + Succinate + CoA <=> ADP + Orthophosphate + Succinyl-CoA (R00405, EC 6.2.1.5). Catalysed by succinyl-CoA synthetase alpha subunit: sucD (NUG21_05750); succinyl-CoA synthetase beta subunit: sucC (NUG21_05745).
(5) Succinate <=> Fumarate. Reaction R02164 (sdhA, sdhD), as in step 6 of module M00982.
(6) Fumarate <=> (S)-Malate. Reaction R01082.
(7) (S)-Malate <=> Oxaloacetate. Reaction R00342 (NUG21_15975), as in step 8 of module M00982.

Pentose phosphate pathway, non-oxidative phase, fructose-6P => ribose-5P (module M00007, complete in this genome)
(1) D-Fructose 6-phosphate + D-Glyceraldehyde 3-phosphate <=> D-Erythrose 4-phosphate + D-Xylulose 5-phosphate (R01067, EC 2.2.1.1). Catalysed by transketolase: tkt (NUG21_05265).
(2) D-Erythrose 4-phosphate + D-Fructose 6-phosphate <=> Sedoheptulose 7-phosphate + D-Glyceraldehyde 3-phosphate. Sedoheptulose 7-phosphate + D-Glyceraldehyde 3-phosphate <=> D-Erythrose 4-phosphate + D-Fructose 6-phosphate (R08575, EC 2.2.1.2). Catalysed by transaldolase: tal (NUG21_16500).
(3) Sedoheptulose 7-phosphate + D-Glyceraldehyde 3-phosphate <=> D-Ribose 5-phosphate + D-Xylulose 5-phosphate (R01641, EC 2.2.1.1). Catalysed by transketolase: tkt.
(4) D-Xylulose 5-phosphate <=> D-Ribulose 5-phosphate. Reaction R01529.
(5) D-Ribulose 5-phosphate <=> D-Ribose 5-phosphate. D-Ribose 5-phosphate <=> D-Ribulose 5-phosphate (R01056, EC 5.3.1.6). Catalysed by ribose 5-phosphate isomerase A: rpiA (NUG21_05060); ribose 5-phosphate isomerase B: NUG21_00370.

Pyrimidine deoxyribonucleotide biosynthesis, UDP => dTTP (module M00938, complete in this genome)
(1) UDP <=> dUDP. Reaction R02018.
(2) dUDP <=> dUTP. ATP + dUDP <=> ADP + dUTP (R02331, EC 2.7.4.6). Catalysed by nucleoside-diphosphate kinase: ndk (NUG21_09545).
(3) dUTP <=> dUMP. dUTP + H2O <=> dUMP + Diphosphate (R02100, EC 3.6.1.23). Catalysed by dUTP diphosphatase: dut (NUG21_02400).
(4) dUMP <=> dTMP. Reaction R02101 or R06613.
(5) dTMP <=> dTDP. ATP + dTMP <=> ADP + dTDP (R02094, EC 2.7.4.9). Catalysed by dTMP kinase: tmk (NUG21_15415).
(6) dTDP <=> dTTP. ATP + dTDP <=> ADP + dTTP (R02093, EC 2.7.4.6). Catalysed by nucleoside-diphosphate kinase: ndk.

Tryptophan biosynthesis, chorismate => tryptophan (module M00023, complete in this genome)
(1) Chorismate <=> Anthranilate. Chorismate + Ammonia <=> Anthranilate + Pyruvate + H2O (R00985, EC 4.1.3.27). Catalysed by anthranilate synthase component I: trpE (NUG21_19620). Alternatively: Chorismate + L-Glutamine <=> Anthranilate + Pyruvate + L-Glutamate (R00986, EC 4.1.3.27). Catalysed by anthranilate synthase component I: trpE.
(2) Anthranilate <=> N-(5-Phospho-D-ribosyl)anthranilate. Reaction R01073.
(3) N-(5-Phospho-D-ribosyl)anthranilate <=> 1-(2-Carboxyphenylamino)-1-deoxy-D-ribulose 5-phosphate. Reaction R03509.
(4) 1-(2-Carboxyphenylamino)-1-deoxy-D-ribulose 5-phosphate <=> Indoleglycerol phosphate. Reaction R03508.
(5) Indoleglycerol phosphate <=> L-Tryptophan. L-Serine + Indoleglycerol phosphate <=> L-Tryptophan + D-Glyceraldehyde 3-phosphate + H2O (R02722, EC 4.2.1.20). Catalysed by tryptophan synthase alpha chain: trpA (NUG21_13695).

Assimilatory sulfate reduction, sulfate => H2S (module M00176, complete in this genome)
(1) Sulfate <=> Adenylyl sulfate. ATP + Sulfate <=> Diphosphate + Adenylyl sulfate (R00529, EC 2.7.7.4). Catalysed by bifunctional enzyme CysN/CysC: cysN (NUG21_05550); sulfate adenylyltransferase subunit 2: cysD (NUG21_05545).
(2) Adenylyl sulfate <=> 3'-Phosphoadenylyl sulfate. ATP + Adenylyl sulfate <=> ADP + 3'-Phosphoadenylyl sulfate (R00509, EC 2.7.1.25). Catalysed by bifunctional enzyme CysN/CysC: cysN.
(3) 3'-Phosphoadenylyl sulfate <=> Sulfite. Reaction R02021.
(4) Sulfite <=> Hydrogen sulfide. Hydrogen sulfide + 3 NADP+ + 3 H2O <=> Sulfite + 3 NADPH + 3 H+ (R00858, EC 1.8.1.2). Catalysed by sulfite reductase (NADPH) hemoprotein beta-component: cysI (NUG21_05535).

Leucine biosynthesis, 2-oxoisovalerate => 2-oxoisocaproate (module M00432, complete in this genome)
(1) 3-Methyl-2-oxobutanoic acid + Acetyl-CoA <=> alpha-Isopropylmalate. Reaction R01213.
(2) alpha-Isopropylmalate => (2R,3S)-3-Isopropylmalate. alpha-Isopropylmalate <=> 2-Isopropylmaleate + H2O (R03968, EC 4.2.1.33). Catalysed by 3-isopropylmalate/(R)-2-methylmalate dehydratase small subunit: leuD (NUG21_04845). Then: (2R,3S)-3-Isopropylmalate <=> 2-Isopropylmaleate + H2O (R04001, EC 4.2.1.33). Catalysed by 3-isopropylmalate/(R)-2-methylmalate dehydratase small subunit: leuD.
(3) (2R,3S)-3-Isopropylmalate <=> 4-Methyl-2-oxopentanoate. (2R,3S)-3-Isopropylmalate + NAD+ <=> (2S)-2-Isopropyl-3-oxosuccinate + NADH + H+ (R04426, EC 1.1.1.85). Catalysed by 3-isopropylmalate dehydrogenase: leuB (NUG21_04840). Then: 4-Methyl-2-oxopentanoate + CO2 <=> (2S)-2-Isopropyl-3-oxosuccinate (R01652). Non-enzymatic.

UDP-MurNAc biosynthesis, Fru-6P => UDP-MurNAc (module M00995, complete in this genome)
(1) D-Fructose 6-phosphate <=> D-Glucosamine 6-phosphate. Reaction R00768.
(2) D-Glucosamine 6-phosphate <=> alpha-D-Glucosamine 1-phosphate. Reaction R02060.
(3) alpha-D-Glucosamine 1-phosphate <=> N-Acetyl-alpha-D-glucosamine 1-phosphate. Acetyl-CoA + alpha-D-Glucosamine 1-phosphate <=> CoA + N-Acetyl-alpha-D-glucosamine 1-phosphate (R05332, EC 2.3.1.157). Catalysed by bifunctional UDP-N-acetylglucosamine pyrophosphorylase / glucosamine-1-phosphate N-acetyltransferase: glmU (NUG21_17930).
(4) N-Acetyl-alpha-D-glucosamine 1-phosphate <=> UDP-N-acetyl-alpha-D-glucosamine. UTP + N-Acetyl-alpha-D-glucosamine 1-phosphate <=> Diphosphate + UDP-N-acetyl-alpha-D-glucosamine (R00416, EC 2.7.7.23). Catalysed by bifunctional UDP-N-acetylglucosamine pyrophosphorylase / glucosamine-1-phosphate N-acetyltransferase: glmU.
(5) UDP-N-acetyl-alpha-D-glucosamine <=> UDP-N-acetyl-3-(1-carboxyvinyl)-D-glucosamine. Phosphoenolpyruvate + UDP-N-acetyl-alpha-D-glucosamine <=> UDP-N-acetyl-3-(1-carboxyvinyl)-D-glucosamine + Orthophosphate (R00660, EC 2.5.1.7). Catalysed by UDP-N-acetylglucosamine 1-carboxyvinyltransferase: murA (NUG21_06970).
(6) UDP-N-acetyl-3-(1-carboxyvinyl)-D-glucosamine <=> UDP-N-acetylmuramate. Reaction R03191 or R03192.

Phenylalanine biosynthesis, chorismate => phenylpyruvate => phenylalanine (module M00024, complete in this genome)
(1) Chorismate <=> Prephenate (R01715, EC 5.4.99.5). Catalysed by chorismate mutase / prephenate dehydratase: pheA (NUG21_09300).
(2) Prephenate <=> Phenylpyruvate. Prephenate <=> Phenylpyruvate + H2O + CO2 (R01373, EC 4.2.1.51). Catalysed by chorismate mutase / prephenate dehydratase: pheA.
(3) Phenylpyruvate <=> L-Phenylalanine. Reaction R00694.

Adenine ribonucleotide biosynthesis, IMP => ADP,ATP (module M00049, complete in this genome)
(1) IMP <=> N6-(1,2-Dicarboxyethyl)-AMP. Reaction R01135.
(2) N6-(1,2-Dicarboxyethyl)-AMP <=> AMP. N6-(1,2-Dicarboxyethyl)-AMP <=> Fumarate + AMP (R01083, EC 4.3.2.2). Catalysed by adenylosuccinate lyase: purB.
(3) AMP => ADP. Reaction R00127 or R00333.
(4) ADP <=> ATP. ATP + NDP <=> ADP + Nucleoside triphosphate (R00331, EC 2.7.4.6). Catalysed by nucleoside-diphosphate kinase: ndk.

Lipoic acid biosynthesis, plants and bacteria, octanoyl-ACP => dihydrolipoyl-E2/H (module M00881, complete in this genome)
(1) Octanoyl-[acp] <=> [Lipoyl-carrier protein E2]-N6-octanoyl-L-lysine. Reaction R12427.
(2) [Lipoyl-carrier protein E2]-N6-octanoyl-L-lysine <=> Enzyme N6-(dihydrolipoyl)lysine. [Lipoyl-carrier protein E2]-N6-octanoyl-L-lysine + [Fe-S] cluster scaffold protein carrying a [4Fe-4S]2+ cluster + 2 S-Adenosyl-L-methionine + 2 Reduced [2Fe-2S] ferredoxin + 8 H+ <=> Enzyme N6-(dihydrolipoyl)lysine + [Fe-S] cluster scaffold protein + 2 Hydrogen sulfide + 4 Fe2+ + 2 L-Methionine + 2 5'-Deoxyadenosine + 2 Oxidized [2Fe-2S] ferredoxin (R12423, EC 2.8.1.8). Catalysed by lipoyl synthase: lipA (NUG21_04270).
(3) From the substrate of step 1: Octanoyl-[acp] <=> [Glycine cleavage system H]-N6-octanoyl-L-lysine. Reaction R12428.
(4) [Glycine cleavage system H]-N6-octanoyl-L-lysine <=> Dihydrolipoylprotein. [Glycine cleavage system H]-N6-octanoyl-L-lysine + [Fe-S] cluster scaffold protein carrying a [4Fe-4S]2+ cluster + 2 S-Adenosyl-L-methionine + 2 Reduced [2Fe-2S] ferredoxin + 8 H+ <=> Dihydrolipoylprotein + [Fe-S] cluster scaffold protein + 2 Hydrogen sulfide + 4 Fe2+ + 2 L-Methionine + 2 5'-Deoxyadenosine + 2 Oxidized [2Fe-2S] ferredoxin (R12424, EC 2.8.1.8). Catalysed by lipoyl synthase: lipA.

Proline degradation, proline => glutamate (module M00970, complete in this genome)
(1) L-Proline <=> (S)-1-Pyrroline-5-carboxylate. L-Proline + Quinone <=> (S)-1-Pyrroline-5-carboxylate + Hydroquinone (R01253, EC 1.5.5.2). Catalysed by RHH-type transcriptional regulator, proline utilization regulon repressor / proline dehydrogenase / delta 1-pyrroline-5-carboxylate dehydrogenase: putA (NUG21_02520).
(2) (S)-1-Pyrroline-5-carboxylate <=> L-Glutamate 5-semialdehyde. L-Glutamate 5-semialdehyde <=> (S)-1-Pyrroline-5-carboxylate + H2O (R03314). Non-enzymatic.
(3) L-Glutamate 5-semialdehyde <=> L-Glutamate. L-Glutamate 5-semialdehyde + NADP+ + H2O <=> L-Glutamate + NADPH + H+ (R13148, EC 1.2.1.88). Catalysed by RHH-type transcriptional regulator, proline utilization regulon repressor / proline dehydrogenase / delta 1-pyrroline-5-carboxylate dehydrogenase: putA.

Pentose phosphate pathway (Pentose phosphate cycle) (module M00004, partly present)
(1) beta-D-Glucose 6-phosphate <=> D-Glucono-1,5-lactone 6-phosphate. Reaction R02736 (zwf), as in step 1 of module M00006. Alternatively: Reaction R10907 (zwf), as in step 1 of module M00006.
(2) D-Glucono-1,5-lactone 6-phosphate <=> 6-Phospho-D-gluconate. Reaction R02035 (pgl), as in step 2 of module M00006.
(3) 6-Phospho-D-gluconate <=> D-Ribulose 5-phosphate. Reaction R01528 (gnd), as in step 3 of module M00006. Alternatively: Reaction R10221 (gnd), as in step 3 of module M00006.
(4) D-Ribulose 5-phosphate <=> D-Xylulose 5-phosphate. Reaction R01529.
(5) From the product of step 3: D-Ribulose 5-phosphate <=> D-Ribose 5-phosphate. Reaction R01056 (rpiA, NUG21_00370), as in step 5 of module M00007.
(6) D-Ribose 5-phosphate + D-Xylulose 5-phosphate <=> Sedoheptulose 7-phosphate + D-Glyceraldehyde 3-phosphate. Reaction R01641 (tkt), as in step 3 of module M00007.
(7) Sedoheptulose 7-phosphate + D-Glyceraldehyde 3-phosphate <=> D-Erythrose 4-phosphate + D-Fructose 6-phosphate. Reaction R08575 (tal), as in step 2 of module M00007.
(8) D-Erythrose 4-phosphate + D-Xylulose 5-phosphate <=> D-Fructose 6-phosphate + D-Glyceraldehyde 3-phosphate. Reaction R01067 (tkt), as in step 1 of module M00007.
(9) D-Fructose 6-phosphate <=> alpha-D-Glucose 6-phosphate. alpha-D-Glucose 6-phosphate <=> D-Fructose 6-phosphate (R13199, EC 5.3.1.9). Catalysed by glucose-6-phosphate isomerase: pgi (NUG21_11310).
(10) alpha-D-Glucose 6-phosphate <=> beta-D-Glucose 6-phosphate (R02739, EC 5.3.1.9). Catalysed by glucose-6-phosphate isomerase: pgi.

Heme biosynthesis, plants and bacteria, glutamate => heme (module M00121, partly present)
(1) L-Glutamate <=> L-Glutamyl-tRNA(Glu). tRNA(Glu) + L-Glutamate + ATP <=> L-Glutamyl-tRNA(Glu) + Diphosphate + AMP (R05578, EC 6.1.1.17). Catalysed by glutamyl-tRNA synthetase: gltX (NUG21_12895).
(2) L-Glutamyl-tRNA(Glu) <=> (S)-4-Amino-5-oxopentanoate. L-Glutamyl-tRNA(Glu) + NADPH + H+ <=> (S)-4-Amino-5-oxopentanoate + tRNA(Glu) + NADP+ (R04109, EC 1.2.1.70). Catalysed by glutamyl-tRNA reductase: hemA (NUG21_16290).
(3) (S)-4-Amino-5-oxopentanoate <=> 5-Aminolevulinate. Reaction R02272.
(4) 5-Aminolevulinate <=> Porphobilinogen. 2 5-Aminolevulinate <=> Porphobilinogen + 2 H2O (R00036, EC 4.2.1.24). Catalysed by porphobilinogen synthase: hemB (NUG21_01915).
(5) Porphobilinogen <=> Hydroxymethylbilane. 4 Porphobilinogen + H2O <=> Hydroxymethylbilane + 4 Ammonia (R00084, EC 2.5.1.61). Catalysed by hydroxymethylbilane synthase: hemC (NUG21_04030).
(6) Hydroxymethylbilane <=> Uroporphyrinogen III. Reaction R03165.
